Published model iYO844: Pyruvate metabolism
Organism: an organism that the file does not name
4 reactions and 5 genes.
The model file names no subsystems; reactions are grouped by the subsystem or pathway that their identifiers have in BiGG, VMH, KEGG or MetaCyc, so a group may be only a fragment of its pathway.

1. acetyl-CoA synthetase (ACS), EC 6.2.1.1
   ac + atp + coa → accoa + amp + ppi  (cytoplasm)
   Genes: BG10370

2. phosphotransacetylase (PTAr), EC 2.3.1.8
   accoa + pi ⇌ actp + coa  (cytoplasm)
   Genes: BG10634

3. acetate kinase (ACKr), EC 2.7.2.1, 2.7.2.15
   ac + atp ⇌ actp + adp  (cytoplasm)
   Genes: BG10813

4. sodium transport out via ABC system (NAabcO), EC 3.6.3.15, 3.6.3.7
   atp [cytoplasm] + h2o [cytoplasm] + na1 [cytoplasm] → adp [cytoplasm] + h [cytoplasm] + na1 [extracellular] + pi [cytoplasm]
   Genes: BG11338 or BG11339

Genes: BG10370, BG10813, BG10634, BG11338, BG11339